KBase model GCF_000513295.1: Citrate cycle (TCA cycle)
Organism: Magnetospirillum gryphiswaldense MSR-1 v2
11 reactions and 12 genes.
The model file names no subsystems; reactions are grouped by the subsystem or pathway that their identifiers have in BiGG, VMH, KEGG or MetaCyc, so a group may be only a fragment of its pathway.

1. (S)-malate:NAD+ oxidoreductase, EC 1.1.1.299, 1.1.1.37
   NAD + L-Malate <-> NADH + Oxaloacetate + H+  (cytosol)
   Genes: MGMSR_RS17455
   KEGG R00342

2. acetyl-CoA:oxaloacetate C-acetyltransferase (thioester-hydrolysing), EC 2.3.3.1, 2.3.3.16, 2.3.3.3
   H2O + Acetyl-CoA + Oxaloacetate -> CoA + H+ + Citrate  (cytosol)
   Genes: MGMSR_RS06535
   KEGG R00351

3. citrate hydro-lyase (cis-aconitate-forming), EC 4.2.1.3, 4.2.1.4
   Citrate <-> H2O + cis-Aconitate  (cytosol)
   Genes: MGMSR_RS15390 or MGMSR_RS08195
   KEGG R01325

4. isocitrate hydro-lyase (cis-aconitate-forming), EC 4.2.1.3
   Isocitrate <-> H2O + cis-Aconitate  (cytosol)
   Genes: MGMSR_RS15390 or MGMSR_RS08195
   KEGG R01900

5. Succinate:CoA ligase (ADP-forming), EC 6.2.1.5
   ATP + CoA + Succinate <-> ADP + Phosphate + Succinyl-CoA  (cytosol)
   Genes: MGMSR_RS17450 and MGMSR_RS17445
   KEGG R00405

6. succinyl-CoA:enzyme N6-(dihydrolipoyl)lysine S-succinyltransferase, EC 2.3.1.61
   Succinyl-CoA + Dihydrolipoamide <-> CoA + S-Succinyldihydrolipoamide  (cytosol)
   Genes: MGMSR_RS17435 and MGMSR_RS13615
   KEGG R02570

7. 3-Carboxy-1-hydroxypropyl-ThPP:lipoamde, EC 1.2.4.2
   Lipoamide + 3-Carboxy-1-hydroxypropyl-ThPP <-> TPP + S-Succinyldihydrolipoamide  (cytosol)
   Genes: MGMSR_RS17440
   KEGG R03316

8. 2-Oxoglutarate:Thiamin diphosphate 2-oxidoreductase(decarboxylating, EC 1.2.4.2
   2-Oxoglutarate + TPP + H+ -> CO2 + 3-Carboxy-1-hydroxypropyl-ThPP  (cytosol)
   Genes: MGMSR_RS17440
   KEGG R00621

9. (S)-malate hydro-lyase (fumarate-forming), EC 4.2.1.2
   L-Malate <-> H2O + Fumarate  (cytosol)
   Genes: MGMSR_RS07085 or MGMSR_RS08190
   KEGG R01082

10. Isocitrate:NADP+ oxidoreductase (decarboxylating), EC 1.1.1.42
   NADP + Isocitrate <-> NADPH + H+ + Oxalosuccinate  (cytosol)
   Genes: MGMSR_RS19875
   KEGG R01899

11. oxalosuccinate carboxy-lyase (2-oxoglutarate-forming), EC 1.1.1.42, 4.1.1.-
   H+ + Oxalosuccinate -> CO2 + 2-Oxoglutarate  (cytosol)
   Genes: MGMSR_RS19875
   KEGG R00268

Genes: MGMSR_RS19875, MGMSR_RS17440, MGMSR_RS17435, MGMSR_RS13615, MGMSR_RS17455, MGMSR_RS17450, MGMSR_RS17445, MGMSR_RS07085, MGMSR_RS08190, MGMSR_RS15390, MGMSR_RS08195, MGMSR_RS06535